One subsystem of AGORA2 Acinetobacter baumannii AB0057, a genome-scale metabolic model of Acinetobacter baumannii AB0057, version 2.01: 20 reactions and 21 genes.

1. L-aspartate oxidase, EC 1.4.3.16
   L-aspartate + H2O + O2 -> Hydrogen peroxide + Ammonium + Oxaloacetate  (cytosol)
   Genes: g.1744.peg.2406
   MetaNetX MNXR81763

2. L-aspartate oxidase, EC 1.4.3.16
   L-aspartate + O2 -> Hydrogen peroxide + H+ + Iminoaspartate  (cytosol)
   Genes: 480119.5.2863.peg
   MetaNetX MNXR81767

3. quinolinate synthase, EC 4.1.99.-
   Dihydroxyacetone phosphate + Iminoaspartate -> 2 H2O + phosphate + quinolinate(2-)  (cytosol)
   Genes: 480119.5.744.peg
   MetaNetX MNXR84092

4. Nicotinate-Nucleotide Diphosphorylase (Carboxylating), EC 2.4.2.19
   2 H+ + 5-Phospho-alpha-D-ribose 1-diphosphate + quinolinate(2-) -> CO2 + Nicotinate D-ribonucleotide + Diphosphate  (cytosol)
   Genes: 480119.5.92.peg
   Rhea 12736; KEGG R03348; MetaNetX MNXR101980

5. Nicotinate-Nucleotide Adenylyltransferase, EC 2.7.7.1, 2.7.7.18
   ATP + H+ + Nicotinate D-ribonucleotide -> Deamino-NAD+ + Diphosphate  (cytosol)
   Genes: 480119.5.2883_6.peg
   Rhea 22863; KEGG R03005; MetaNetX MNXR101978

6. NAD synthase (nh3), EC 6.3.1.5, 6.3.5.1
   ATP + Deamino-NAD+ + Ammonium -> AMP + H+ + NAD+ + Diphosphate  (cytosol)
   Genes: 480119.5.884.peg
   Rhea 21191; KEGG R00189; MetaNetX MNXR101897

7. NAD Synthase (Glutamine-Hydrolysing), EC 6.3.5.1
   ATP + Deamino-NAD+ + L-glutamine + H2O -> AMP + L-glutamate + H+ + NAD+ + Diphosphate  (cytosol)
   Genes: g.1744.peg.3204
   Rhea 24387; KEGG R00257; MetaNetX MNXR97678

8. Nicotinate-nucleotide dimethylbenzimidazole phosphoribosyltransferase, EC 2.4.2.21
   5,6-Dimethylbenzimidazole + Nicotinate D-ribonucleotide -> N1-(5-Phospho-alpha-D-ribosyl)-5,6-dimethylbenzimidazole + H+ + Nicotinate  (cytosol)
   Genes: g.1744.peg.8
   MetaNetX MNXR3837

9. NAPRTase, EC 2.4.2.11
   H+ + Nicotinate + 5-Phospho-alpha-D-ribose 1-diphosphate -> Nicotinate D-ribonucleotide + Diphosphate  (cytosol)
   Genes: g.1744.peg.2370
   MetaNetX MNXR101910

10. Nicotinate D-Ribonucleotide Phosphohydrolase, EC 3.1.3.-, 3.1.3.5
   H2O + Nicotinate D-ribonucleotide -> Nicotinate D-ribonucleoside + phosphate  (cytosol)
   Genes: g.1744.peg.1099
   Rhea 30938; KEGG R03346; MetaNetX MNXR102027

11. nucleotide phosphatase, EC 2.4.2.1
   H+ + Nicotinate + alpha-D-Ribose 1-phosphate <-> Nicotinate D-ribonucleoside + phosphate  (cytosol)
   Genes: g.1744.peg.3545
   MetaNetX MNXR3856

12. L-aspartate oxidase, EC 1.4.3.16
   L-aspartate + FMN -> Reduced FMN + H+ + Iminoaspartate  (cytosol)
   Genes: 480119.5.peg.2863

13. NAD Kinase, EC 2.7.1.23
   ATP + NAD+ -> ADP + H+ + NADP+  (cytosol)
   Genes: g.1744.peg.1034
   Rhea 18632; KEGG R00104; MetaNetX MNXR101882

14. NAD kinase (dTTP), EC 2.7.1.23
   dTTP + NAD+ -> dTDP + H+ + NADP+  (cytosol)
   Genes: g.1744.peg.1034
   MetaNetX MNXR94325

15. NAD(P) transhydrogenase (B-specific), EC 1.6.1.1
   NAD+ + NADPH <-> NADH + NADP+  (cytosol)
   Genes: g.1744.peg.1154 or (g.1744.peg.3335 or g.1744.peg.3476) or g.1744.peg.3109
   MetaNetX MNXR3771

16. nicotinamide-nucleotide adenylyltransferase, EC 2.7.7.1, 2.7.7.18
   ATP + H+ + NMN -> NAD+ + Diphosphate  (cytosol)
   Genes: g.1744.peg.2999
   Rhea 21363; KEGG R00137; MetaNetX MNXR95841

17. NMN phosphatase, EC 3.1.3.2
   ADP + H+ + NMN -> ATP + N-Ribosylnicotinamide  (cytosol)
   Genes: g.1744.peg.3412
   MetaNetX MNXR4644

18. Purine-Nucleoside Phosphorylase, EC 2.4.2.-, 2.4.2.1
   phosphate + N-Ribosylnicotinamide <-> H+ + Nicotinamide + alpha-D-Ribose 1-phosphate  (cytosol)
   Genes: g.1744.peg.3545
   KEGG R02294; MetaNetX MNXR103048

19. Nicotinamide Ribotide (NMN) Synthetase, EC 2.4.2.12
   H+ + Nicotinamide + 5-Phospho-alpha-D-ribose 1-diphosphate -> NMN + Diphosphate  (cytosol)
   Genes: g.1744.peg.1967
   Rhea 16152; KEGG R01271; MetaNetX MNXR101911

20. nicotinamidase, EC 3.5.1.19
   H2O + Nicotinamide -> Nicotinate + Ammonium  (cytosol)
   Genes: g.1744.peg.3359
   MetaNetX MNXR83458

Subsystem: NAD metabolism